De Novo Triacylglycerol Biosynthesis TG(20:4(8Z,11Z,14Z,17Z)/20:2(11Z,14Z)/20:4(8Z,11Z,14Z,17Z)) (SMP0035283, PW036185)

Organism: Homo sapiens
Category: Metabolite Pathway / Metabolic

Summary:
A triglyceride (TG, triacylglycerol, TAG, or triacylglyceride) is an ester derived from glycerol and three fatty acids. Triglycerides are the main constituents of body fat in humans and other animals, as well as vegetable fat. They are also present in the blood to enable the bidirectional transference of adipose fat and blood glucose from the liver, and are a major component of human skin oils. (Wikipedia) De novo biosynthesis of triglycerides is also known as the phosphatidic acid pathway, and it is mainly associated with the liver and adipose tissue. All membrane-localized enzymes are coloured dark green in the image. First, dihydroxyacetone phosphate (or glycerone phosphate) from glycolysis is used by the cytosolic enzyme glycerol-3-phosphate dehydrogenase [NAD(+)] to synthesize sn-glycerol 3-phosphate. Second, the mitochondrial outer membrane enzyme glycerol-3-phosphate acyltransferase esterifies an acyl-group to the sn-1 position of sn-glycerol 3-phosphate to form 1-acyl-sn-glycerol 3-phosphate (lysophosphatidic acid or LPA). The next three steps are localized to the endoplasmic reticulum membrane. The enzyme 1-acyl-sn-glycerol-3-phosphate acyltransferase converts LPA into phosphatidic acid (1,2-diacyl-sn-glycerol 3-phosphate) by esterifying an acyl-group to the sn-2 position of the glycerol backbone. Next, magnesium-dependent phosphatidate phosphatase catalyzes the conversion of phosphatidic acid into diacylglycerol. Last, the enzyme diacylglycerol O-acyltransferase synthesizes triacylglycerol from diacylglycerol and a fatty acyl-CoA.

Reactions and transport:
1. NADH + Dihydroxyacetone phosphate + Hydrogen Ion => NAD + Glycerol 3-phosphate; catalyst: Glycerol-3-phosphate dehydrogenase [NAD(+)], cytoplasmic (GPD1)
2. Eicosatetraenoyl-CoA + Glycerol 3-phosphate => Coenzyme A + LPA(20:4(8Z,11Z,14Z,17Z)/0:0); catalyst: Glycerol-3-phosphate acyltransferase 1, mitochondrial (GPAM)
3. LPA(20:4(8Z,11Z,14Z,17Z)/0:0) + Eicosadienoyl-CoA => Coenzyme A + PA(20:4(8Z,11Z,14Z,17Z)/20:2(11Z,14Z)); catalyst: 1-acyl-sn-glycerol-3-phosphate acyltransferase alpha (AGPAT1)
4. Water + PA(20:4(8Z,11Z,14Z,17Z)/20:2(11Z,14Z)) => DG(20:4(8Z,11Z,14Z,17Z)/20:2(11Z,14Z)/0:0) + Phosphate; catalyst: Phosphatidate phosphatase LPIN1 (LPIN1)
5. DG(20:4(8Z,11Z,14Z,17Z)/20:2(11Z,14Z)/0:0) + Eicosatetraenoyl-CoA => Coenzyme A + TG(20:4(8Z,11Z,14Z,17Z)/20:2(11Z,14Z)/20:4(8Z,11Z,14Z,17Z)); catalyst: Diacylglycerol O-acyltransferase 1 (DGAT1)

Linked pathways:
Glycolysis via Dihydroxyacetone phosphate

Proteins:
Glycerol-3-phosphate acyltransferase 1, mitochondrial (GPAM, Q9HCL2); Glycerol-3-phosphate dehydrogenase [NAD(+)], cytoplasmic (GPD1, P21695); 1-acyl-sn-glycerol-3-phosphate acyltransferase alpha (AGPAT1, Q99943); Diacylglycerol O-acyltransferase 1 (DGAT1, O75907); Phosphatidate phosphatase LPIN1 (LPIN1, Q14693)

Metabolites:
Coenzyme A; DG(20:4(8Z,11Z,14Z,17Z)/20:2(11Z,14Z)/0:0); Dihydroxyacetone phosphate; Eicosadienoyl-CoA; Eicosatetraenoyl-CoA; Glycerol 3-phosphate; Hydrogen Ion; LPA(20:4(8Z,11Z,14Z,17Z)/0:0); NAD; NADH; PA(20:4(8Z,11Z,14Z,17Z)/20:2(11Z,14Z)); Phosphate; TG(20:4(8Z,11Z,14Z,17Z)/20:2(11Z,14Z)/20:4(8Z,11Z,14Z,17Z)); Water

References:
PMID 18238778, PMID 21873652, PMID 16214399, PMID 8944226, PMID 24549054, PMID 7772607, PMID 14702039, PMID 17974005